pyridoxal 5'-phosphate salvage I in an organism or community that the file does not name
Subsystem of output_orthofinder_from_sf301 (PaulineGHG/aucomana), a genome-scale metabolic model of an organism or community that the file does not name. It holds 4 reactions and 3 genes.

reaction | equation | compartment | EC | gene rule | PMID
pyridoxal/pyridoxine/pyridoxamine kinase | ATP + pyridoxine -> H+ + ADP + pyridoxine 5'-phosphate | cytosol | - | (c2028) or (c2953) | -
pyridoxinephosphate oxidase | dioxygen + pyridoxine 5'-phosphate -> hydrogen peroxide + pyridoxal 5'-phosphate | cytosol | - | c2030 | -
pyridoxal/pyridoxine/pyridoxamine kinase | ATP + pyridoxamine -> H+ + ADP + pyridoxamine 5'-phosphate | cytosol | - | (c2028) or (c2953) | -
pyridoxal/pyridoxine/pyridoxamine kinase | pyridoxal + ATP -> pyridoxal 5'-phosphate + H+ + ADP | cytosol | - | (c2028) or (c2953) | -